One subsystem of AGORA2 Staphylococcus aureus subsp aureus 132, a genome-scale metabolic model of Staphylococcus aureus subsp aureus 132, version 2.01: 22 reactions and 26 genes.

1. aldehyde dehydrogenase (aminoacetaldehyde, nad[c]), EC 1.2.1.3
   Aminoacetaldehyde + H2O + NAD+ <=> Glycine + 2 H+ + NADH  (cytosol)
   Genes: SA132E_RS0112090 or SA132E_RS0111065
   MetaNetX MNXR27865

2. acetoin dehydrogenase, EC 1.1.1.5
   (R)-Acetoin + NAD+ => Diacetyl + H+ + NADH  (cytosol)
   Genes: SA132E_RS0100985
   MetaNetX MNXR15024

3. 2-Oxogluterate synthase, EC 1.2.4.2, 1.8.1.4, 2.3.1.61
   CO2 + NADH + Succinyl-CoA => 2-Oxoglutarate + CoA + NAD+  (cytosol)
   Genes: SA132E_RS0108000 or SA132E_RS0107995
   MetaNetX MNXR595

4. alcohol dehydrogenase (glycerol), EC 1.1.1.1
   D-Glyceraldehyde + H+ + NADH <=> Glycerol + NAD+  (cytosol)
   Genes: SA132E_RS0101115 or SA132E_RS0103780
   MetaNetX MNXR68334

5. Dihydroxyacetone phosphotransferase, EC 2.7.1.121
   glycerone + Phosphoenolpyruvate => Dihydroxyacetone phosphate + Pyruvate  (cytosol)
   Genes: SA132E_RS0104010 or SA132E_RS0104010 or SA132E_RS0104005 or SA132E_RS0104000
   MetaNetX MNXR1539

6. D-Lactate Dehydrogenase, EC 1.1.1.28
   D-lactate + NAD+ <=> H+ + NADH + Pyruvate  (cytosol)
   Genes: SA132E_RS0114250 or SA132E_RS0114455
   Rhea 16372; KEGG R00704; MetaNetX MNXR101037

7. pyruvate formate lyase, EC 2.3.1.54
   CoA + Pyruvate => Acetyl-CoA + Formate  (cytosol)
   Genes: SA132E_RS0101470 or SA132E_RS0101475
   MetaNetX MNXR4175

8. acetaldehyde dehydrogenase (acetylating), EC 1.2.1.10
   Acetaldehyde + CoA + NAD+ <=> Acetyl-CoA + H+ + NADH  (cytosol)
   Genes: SA132E_RS0101115
   MetaNetX MNXR353

9. Acetyl-CoA:carbon-dioxide ligase (ADP-forming), EC 6.4.1.2
   Acetyl-CoA + Carboxybiotin-carboxyl-carrier protein => Holocarboxylase (biotin covalent bound to Lys residue of apoC) + Malonyl-CoA  (cytosol)
   Genes: SA132E_RS0109820 and SA132E_RS0109815
   MetaNetX MNXR48676

10. phosphotransacetylase, EC 2.3.1.8
   Acetyl-CoA + phosphate <=> Acetyl phosphate + CoA  (cytosol)
   Genes: SA132E_RS0103630
   MetaNetX MNXR4502

11. acetate kinase, EC 2.7.2.1
   Acetate + ATP <=> Acetyl phosphate + ADP  (cytosol)
   Genes: SA132E_RS0109875
   MetaNetX MNXR390

12. acylphosphatase (2), EC 3.6.1.7
   Acetyl phosphate + H2O => Acetate + H+ + phosphate  (cytosol)
   Genes: SA132E_RS0107955
   MetaNetX MNXR461

13. pyruvate oxidase, EC 1.2.2.2
   H2O + Pyruvate + Ubiquinone-8 => Acetate + CO2 + Ubiquinol-8  (cytosol)
   Genes: SA132E_RS0114335 or SA132E_RS0114335
   MetaNetX MNXR55841

14. pyruvate decarboxylase, EC 4.1.1.1
   H+ + Pyruvate => Acetaldehyde + CO2  (cytosol)
   Genes: SA132E_RS0101310
   MetaNetX MNXR4550

15. Hydroxyacylglutathione Hydrolase, EC 3.1.2.6
   H2O + (R)-S-lactoylglutathionate(1-) => Reduced glutathione + H+ + D-lactate  (cytosol)
   Genes: SA132E_RS0109050
   Rhea 25248; KEGG R01736; MetaNetX MNXR100353

16. D-Lactate dehydrogenase irreversible, EC 1.1.2.4, 1.1.2.5
   2 Ferricytochrome c + D-lactate => 2 Ferrocytochrome C + 2 H+ + Pyruvate  (cytosol)
   Genes: SA132E_RS0114250 or SA132E_RS0114455
   MetaNetX MNXR68632

17. D-lactate dehydrogenase, EC 1.1.2.4
   D-lactate + Ubiquinone-8 => Pyruvate + Ubiquinol-8  (cytosol)
   Genes: SA132E_RS0114455 or SA132E_RS0114250
   MetaNetX MNXR69308

18. Lactaldehyde Dehydrogenase, EC 1.2.1.22
   H2O + (S)-lactaldehyde + NAD+ => 2 H+ + L-lactate + NADH  (cytosol)
   Genes: SA132E_RS0101210
   Rhea 14280; KEGG R01446; MetaNetX MNXR101018

19. L-Lactate dehydrogenase, irreversible
   2 Ferricytochrome c + L-lactate => 2 Ferrocytochrome C + 2 H+ + Pyruvate  (cytosol)
   Genes: SA132E_RS0101565 or SA132E_RS0114665

20. L-Lactate dehydrogenase (ubiquinone), EC 1.1.2.3
   L-lactate + Ubiquinone-8 => Pyruvate + Ubiquinol-8  (cytosol)
   Genes: SA132E_RS0101565 or SA132E_RS0114665
   MetaNetX MNXR55668

21. L-Lactate dehydrogenase (menaquinone), EC 1.1.2.3
   L-lactate + Menaquinone 8 => Menaquinol 8 + Pyruvate  (cytosol)
   Genes: SA132E_RS0101565 or SA132E_RS0114665
   MetaNetX MNXR69304

22. Malic Enzyme (NADP), EC 1.1.1.40
   L-malate + NADP+ => CO2 + NADPH + Pyruvate  (cytosol)
   Genes: SA132E_RS0109825
   Rhea 18256; KEGG R00216; MetaNetX MNXR101443

Subsystem: Pyruvate metabolism